created_PA14 (Linelili/Creation_Pipeline): Nicotinate and nicotinamide metabolism
Organism: Pseudomonas aeruginosa UCBPP-PA14
10 reactions and 10 genes.

- NADH [cytosol] + NADP [cytosol] + 2 H+ [extracellular] <=> NAD [cytosol] + NADPH [cytosol] + 2 H+ [cytosol]. NAD(P) transhydrogenase (membrane bound) (EC 1.6.1.1), encoded by PA14_02450 and PA14_02470. *JAB 06/25/14 - correct cofactors
- FAD + L-Aspartate + Glycerone-phosphate => 2 H2O + Phosphate + H+ + FADH2 + Quinolinate in the cytosol. L-aspartate oxidase, encoded by PA14_51330 and PA14_54450. *JAB 06/25/14 - MetaCyc supports FAD involvement, specific substrates from KEGG
- 2 H+ + PRPP + Quinolinate => CO2 + PPi + Nicotinate ribonucleotide in the cytosol. nicotinate-nucleotide diphosphorylase (carboxylating) (EC 2.4.2.19), encoded by PA14_58700. *JAB 01/31/14 - switched reaction directionality syntax, function still matches SEED/MetaCyc
- ATP + Nicotinate ribonucleotide <=> PPi + Deamido-NAD in the cytosol. nicotinate-nucleotide adenylyltransferase (EC 2.7.7.1, 2.7.7.18), encoded by PA14_12020.
- O2 + L-Aspartate => H2O2 + H+ + Iminoaspartate in the cytosol. L-aspartate oxidase (EC 1.4.3.16), encoded by PA14_54450. *JAB 06/25/14 - listed as flavoprotein, but no FAD (?)
- Glycerone-phosphate + Iminoaspartate => 2 H2O + Phosphate + H+ + Quinolinate in the cytosol. quinolinate synthase (EC 2.5.1.72), encoded by PA14_51330.
- NAD + NADPH <=> NADH + NADP in the cytosol. NAD transhydrogenase (soluble) (EC 1.6.1.1, 1.6.1.2), encoded by PA14_25390. *JAB 06/25/14 - switched GPR to sthA (soluble), correct cofactors
- ATP + NAD <=> NADP + ADP in the cytosol. NAD kinase (EC 2.7.1.23), encoded by PA14_24220.
- ATP + Nicotinamide ribonucleotide <=> NAD + PPi in the cytosol. nicotinamide-nucleotide adenylyltransferase (EC 2.7.7.1, 2.7.7.18), encoded by PA14_12020.
- H+ + PRPP + NAC => PPi + Nicotinate ribonucleotide in the cytosol. NAPRTase (EC 6.3.4.21), encoded by PA14_64960 or PA14_56900.